CP022562 (sDiegoMart/coralme): PHAs Metabolism
Organism: an organism or community that the file does not name
28 reactions and 2 genes.
The model file names no subsystems; reactions are grouped by the subsystem or pathway that their identifiers have in BiGG, VMH, KEGG or MetaCyc, so a group may be only a fragment of its pathway.

- Coenzyme A + (R)-3-Hydroxydecanoyl-[acyl-carrier protein] ⇌ Acyl carrier protein + (R)-Hydroxydecanoyl-CoA in the cytosol. 3 Hydroxyacyl ACPCoA Transacylase (EC 2.4.1.-), encoded by G_PA14_54830 [CHR29_22140].
- Coenzyme A + (R)-3-Hydroxydodecanoyl-[acyl-carrier protein] ⇌ Acyl carrier protein + (R)-3-Hydroxydodecanoyl-CoA in the cytosol. 3 Hydroxyacyl ACPCoA Transacylase (EC 2.4.1.-), encoded by G_PA14_54830 [CHR29_22140].
- Coenzyme A + (R)-3-Hydroxytetradecanoyl-[acyl-carrier protein] ⇌ Acyl carrier protein + (R)-3-hydroxytetradecanoyl-coa in the cytosol. 3 Hydroxyacyl ACPCoA Transacylase (EC 2.4.1.-), encoded by G_PA14_54830 [CHR29_22140].
- Coenzyme A + (R)-3-Hydroxyhexanoyl-[acyl-carrier protein] ⇌ Acyl carrier protein + (R)-Hydroxyhexanoyl-CoA in the cytosol. 3 Hydroxyacyl ACPCoA Transacylase (EC 2.4.1.-), encoded by G_PA14_54830 [CHR29_22140].
- Coenzyme A + (R)-3-Hydroxyoctanoyl-[acyl-carrier protein] ⇌ Acyl carrier protein + (R)-Hydroxyoctanoyl-CoA in the cytosol. 3 Hydroxyacyl ACPCoA Transacylase (EC 2.4.1.-), encoded by G_PA14_54830 [CHR29_22140].
- Coenzyme A + (R)-3-hydroxy-cis-myristol-7-eoyl-[acyl-carrier protein] ⇌ Acyl carrier protein + (R)-3-hydroxy-cis-myristol-7-eoyl-CoA in the cytosol. 3 Hydroxyacyl ACPCoA Transacylase (EC 2.4.1.-), encoded by G_PA14_54830 [CHR29_22140].
- Coenzyme A + (R)-3-hydroxy-cis-dodec-5-enoyl-[acyl-carrier protein] ⇌ Acyl carrier protein + (R)-Hydroxydodecanoyl-5-en-CoA in the cytosol. 3 Hydroxyacyl ACPCoA Transacylase (EC 2.4.1.-), encoded by G_PA14_54830 [CHR29_22140].
- H+ + Nicotinamide adenine dinucleotide phosphate - reduced + 3 oxo 5Z dodedecenyl CoA ⇌ Nicotinamide adenine dinucleotide phosphate + (R)-Hydroxydodecanoyl-5-en-CoA in the cytosol. R  Hydroxyacyl CoANADP oxidoreductase (EC 1.1.1.100), encoded by G_PA14_25660 [CHR29_08240].
- H+ + Nicotinamide adenine dinucleotide phosphate - reduced + 3 oxo 7Z tetradecenyl CoA ⇌ Nicotinamide adenine dinucleotide phosphate + (R)-3-hydroxy-cis-myristol-7-eoyl-CoA in the cytosol. R  Hydroxyacyl CoANADP oxidoreductase (EC 1.1.1.100), encoded by G_PA14_25660 [CHR29_08240].
- H+ + Nicotinamide adenine dinucleotide phosphate - reduced + 3-Oxooctanoyl-CoA ⇌ Nicotinamide adenine dinucleotide phosphate + (R)-Hydroxyoctanoyl-CoA in the cytosol. 3R  3 Hydroxyacyl CoANADP oxidoreductase (EC 1.1.1.36, 1.1.1.100), encoded by G_PA14_25660 [CHR29_08240].
- H+ + Nicotinamide adenine dinucleotide phosphate - reduced + 3-Oxohexanoyl-CoA ⇌ Nicotinamide adenine dinucleotide phosphate + (R)-Hydroxyhexanoyl-CoA in the cytosol. 3R  3 Hydroxyacyl CoANADP oxidoreductase (EC 1.1.1.36, 1.1.1.100), encoded by G_PA14_25660 [CHR29_08240].
- H+ + Nicotinamide adenine dinucleotide phosphate - reduced + 3-Oxotetradecanoyl-CoA ⇌ Nicotinamide adenine dinucleotide phosphate + (R)-3-hydroxytetradecanoyl-coa in the cytosol. 3R  3 Hydroxyacyl CoANADP oxidoreductase (EC 1.1.1.36, 1.1.1.100), encoded by G_PA14_25660 [CHR29_08240].
- H+ + Nicotinamide adenine dinucleotide phosphate - reduced + 3-Oxododecanoyl-CoA ⇌ Nicotinamide adenine dinucleotide phosphate + (R)-3-Hydroxydodecanoyl-CoA in the cytosol. R  Hydroxyacyl CoANADP oxidoreductase (EC 1.1.1.100), encoded by G_PA14_25660 [CHR29_08240].
- H+ + Nicotinamide adenine dinucleotide phosphate - reduced + 3-Oxodecanoyl-CoA ⇌ Nicotinamide adenine dinucleotide phosphate + (R)-Hydroxydecanoyl-CoA in the cytosol. 3R  3 Hydroxyacyl CoANADP oxidoreductase (EC 1.1.1.36, 1.1.1.100), encoded by G_PA14_25660 [CHR29_08240].
- H+ + Nicotinamide adenine dinucleotide phosphate - reduced + 3 oxo 4Z decenoyl CoA ⇌ Nicotinamide adenine dinucleotide phosphate + 3 Hydroxy 4Z decenoyl CoA in the cytosol. 3R  3 Hydroxyacyl CoANADP oxidoreductase (EC 1.1.1.100), encoded by G_PA14_25660 [CHR29_08240].
- H+ + Nicotinamide adenine dinucleotide phosphate - reduced + 3 oxo 5Z 8Z tetradec dienyl CoA ⇌ Nicotinamide adenine dinucleotide phosphate + 3 hydroxy 5Z 8Z tetradecedienyl CoA in the cytosol. R  Hydroxyacyl CoANADP oxidoreductase (EC 1.1.1.100), encoded by G_PA14_25660 [CHR29_08240].
- H+ + Nicotinamide adenine dinucleotide phosphate - reduced + 3 Oxophenylheptanoyl CoA ⇌ Nicotinamide adenine dinucleotide phosphate + 3 Hydroxyphenylheptanoyl CoA in the cytosol. R  Hydroxyacyl CoANADP oxidoreductase (EC 1.1.1.100), encoded by G_PA14_25660 [CHR29_08240].
- H+ + Nicotinamide adenine dinucleotide phosphate - reduced + 3 oxoheptanoyl CoA ⇌ Nicotinamide adenine dinucleotide phosphate + 3 Hydroxyheptanoyl CoA in the cytosol. 3R  3 Hydroxyacyl CoANADP oxidoreductase (EC 1.1.1.100), encoded by G_PA14_25660 [CHR29_08240].
- H+ + Nicotinamide adenine dinucleotide phosphate - reduced + 3 Oxophenyloctanoyl CoA ⇌ Nicotinamide adenine dinucleotide phosphate + 3 Hydroxyphenyloctanoyl CoA in the cytosol. R  Hydroxyacyl CoANADP oxidoreductase (EC 1.1.1.100), encoded by G_PA14_25660 [CHR29_08240].
- H+ + Nicotinamide adenine dinucleotide phosphate - reduced + 3 Oxophenylnonanoyl CoA ⇌ Nicotinamide adenine dinucleotide phosphate + 3 Hydroxyphenylnonanoyl CoA in the cytosol. R  Hydroxyacyl CoANADP oxidoreductase (EC 1.1.1.100), encoded by G_PA14_25660 [CHR29_08240].
- H+ + Nicotinamide adenine dinucleotide phosphate - reduced + 3 Oxophenylhexanoyl CoA ⇌ Nicotinamide adenine dinucleotide phosphate + 3 Hydroxyphenylhexanoyl CoA in the cytosol. R  Hydroxyacyl CoANADP oxidoreductase (EC 1.1.1.100), encoded by G_PA14_25660 [CHR29_08240].
- H+ + Nicotinamide adenine dinucleotide phosphate - reduced + 3 oxo 6Z dodedecenyl CoA ⇌ Nicotinamide adenine dinucleotide phosphate + 3 hydroxy 6Z dodedecenyl CoA in the cytosol. R  Hydroxyacyl CoANADP oxidoreductase (EC 1.1.1.100), encoded by G_PA14_25660 [CHR29_08240].
- H+ + Nicotinamide adenine dinucleotide phosphate - reduced + 3 Oxononanoyl CoA ⇌ Nicotinamide adenine dinucleotide phosphate + 3 Hydroxynonanoyl CoA in the cytosol. 3R  3 Hydroxyacyl CoANADP oxidoreductase (EC 1.1.1.100), encoded by G_PA14_25660 [CHR29_08240].
- H+ + Nicotinamide adenine dinucleotide phosphate - reduced + 3 Oxo 6 acetylthiohexanoyl CoA ⇌ Nicotinamide adenine dinucleotide phosphate + 3 Hydroxy 6 acetylthiohexanoyl CoA in the cytosol. R  Hydroxyacyl CoANADP oxidoreductase (EC 1.1.1.100), encoded by G_PA14_25660 [CHR29_08240].
- H+ + Nicotinamide adenine dinucleotide phosphate - reduced + 3 oxo 5Z tetradecenyl CoA ⇌ Nicotinamide adenine dinucleotide phosphate + 3 hydroxy 5Z tetradecenyl CoA in the cytosol. R  Hydroxyacyl CoANADP oxidoreductase (EC 1.1.1.100), encoded by G_PA14_25660 [CHR29_08240].
- H+ + Nicotinamide adenine dinucleotide phosphate - reduced + 3 Oxophenylbutanoyl CoA ⇌ Nicotinamide adenine dinucleotide phosphate + 3 Hydroxyphenylbutanoyl CoA in the cytosol. R  Hydroxyacyl CoANADP oxidoreductase (EC 1.1.1.100), encoded by G_PA14_25660 [CHR29_08240].
- H+ + Nicotinamide adenine dinucleotide phosphate - reduced + 3 Oxophenylpentanoyl CoA ⇌ Nicotinamide adenine dinucleotide phosphate + 3 Hydroxyphenylpentanoyl CoA in the cytosol. R  Hydroxyacyl CoANADP oxidoreductase (EC 1.1.1.100), encoded by G_PA14_25660 [CHR29_08240].
- H+ + Nicotinamide adenine dinucleotide phosphate - reduced + 3 Oxophenyldecanoyl CoA ⇌ Nicotinamide adenine dinucleotide phosphate + 3 Hydroxyphenyldecanoyl CoA in the cytosol. R  Hydroxyacyl CoANADP oxidoreductase (EC 1.1.1.100), encoded by G_PA14_25660 [CHR29_08240].

Genes: G_PA14_54830, G_PA14_25660